incomplete reductive TCA cycle in Roseibium suaedae
Subsystem of Roseibium_suaedae (AuReMe/HoloInteract), a genome-scale metabolic model of Roseibium suaedae. It holds 4 reactions and 6 genes.

1. class II fumarate hydratase
   (S)-malate ⇌ fumarate + H2O  (cytosol)
   Genes: (BUA94_RS06690) or (BUA94_RS12575)

2. malate dehydrogenase
   (S)-malate + NAD+ ⇌ oxaloacetate + NADH + H+  (cytosol)
   Genes: BUA94_RS00875

3. pyruvate carboxylase
   pyruvate + hydrogencarbonate + ATP → H+ + oxaloacetate + ADP + phosphate  (cytosol)
   Genes: BUA94_RS17710

4. succinate--CoA ligase subunit alpha
   succinate + CoA + ATP ⇌ succinyl-CoA + ADP + phosphate  (cytosol)
   Genes: (BUA94_RS00880) or (BUA94_RS00885)